Redox Metabolism in an organism or community that the file does not name
Subsystem of SRR9274647.asm1 (Gibbons-Lab/2021_microbiome_course_data), a genome-scale metabolic model of an organism or community that the file does not name. It holds 5 reactions and 3 genes.
The model file names no subsystems; reactions are grouped by the subsystem or pathway that their identifiers have in BiGG, VMH, KEGG or MetaCyc, so a group may be only a fragment of its pathway.

1. Aldehyde dehydrogenase  formaldehyde  NAD, EC 1.2.1.46
   Formaldehyde + H2O + NAD+ => Formate + 2 H+ + NADH  (cytosol)
   Genes: k141_12_162
   Rhea 16425, 16426; KEGG R00604; MetaNetX MNXR95732

2. FORMCOAL
   ATP + CoA + Formate <=> AMP + Formyl-CoA(4-) + Diphosphate  (cytosol)
   MetaNetX MNXR99618

3. Formyl coa hydrolase, EC 3.1.2.10
   Formyl-CoA(4-) + H2O => CoA + Formate + H+  (cytosol)
   Genes: k141_28_281
   Rhea 19741, 19742; KEGG R00521; MetaNetX MNXR99473

4. CMCBTFL
   Carboxymycobactin T (R=8 carbon, final carbon is carboxyl group) [cytosol] + Iron (Fe3+) [extracellular space] => Iron(III) chelated carboxymycobactin T (R=8 carbon, final carbon is carboxyl group) [cytosol]
   Genes: k141_5_54
   MetaNetX MNXR96798

5. CMCBTFU
   Iron(III) chelated carboxymycobactin T (R=8 carbon, final carbon is carboxyl group) => Carboxymycobactin T (R=8 carbon, final carbon is carboxyl group) + Iron (Fe3+) + H+  (cytosol)
   Genes: k141_5_54
   MetaNetX MNXR96799

Genes: k141_12_162, k141_5_54, k141_28_281